One subsystem of AGORA2 Klebsiella pneumoniae subsp pneumoniae KPNIH17, a genome-scale metabolic model of Klebsiella pneumoniae subsp pneumoniae KPNIH17, version 2.01: 10 reactions and 16 genes.
Reactions are grouped by the subsystem they have in other AGORA2 strains.

reaction | equation | compartment | EC | gene rule | PMID
alpha-L-fucoside fucohydrolase | alpha-L-Fucoside + Water <-> L-fucose + alcohol | cytoplasm | - | WP_002888696.1 | -
CMP-N-acetylneuraminate:alpha-N-acetylneuraminyl-2,3-beta-D-galactoside alpha-2,8-N-acetylneuraminyltransferase | CMP-N-acetyl-beta-neuraminate(2-) + alpha-N-acetylneuraminosyl-(2->3)-beta-D-galactosyl-(1->4)-beta-D-glucosylceramide(1-) <-> CMP + GD3 + proton | cytoplasm | - | KPNIH17_RS21865 or WP_004151341.1 | -
CMP-N-acetylneuraminate:alpha-N-acetylneuraminyl-2,3-beta-D-galactoside alpha-2,8-N-acetylneuraminyltransferase | alpha-N-Acetylneuraminyl-2,3-beta-D-galactosyl-R + CMP-N-acetyl-beta-neuraminate(2-) <-> alpha-N-Acetylneuraminyl-2,8-alpha-N-acetylneuraminyl-2,3-beta-D- galactosyl-R + CMP + proton | cytoplasm | - | WP_004151341.1 or KPNIH17_RS21865 | -
Acylneuraminyl hydrolase | N-acetylneuraminate + GT1b <-> GQ1 + Water | cytoplasm | - | WP_004151964.1 or WP_002912825.1 or KPNIH17_RS13285 or KPNIH17_RS17670 or KPNIH17_RS20145 | -
Acylneuraminyl hydrolase | N-acetylneuraminate + D-galactosyl-N-acylsphingosine + proton <-> N-Acetylneuraminyl-Galactosylceramide + Water | cytoplasm | - | KPNIH17_RS17670 or KPNIH17_RS13285 or KPNIH17_RS20145 or WP_004151964.1 or WP_002912825.1 | -
beta-D-mannoside mannohydrolase | beta-D-Mannoside + Water <-> D-Mannose + ROH | cytoplasm | - | KPNIH17_RS0129035 | -
D-Glucoside glucohydrolase | D-Glucoside + Water <-> D-glucose + ROH | cytoplasm | 3.2.1.20, 3.2.1.22 | KPNIH17_RS0129035 | -
beta-L-galactose-1-phosphate phosphohydrolase | D-galactopyranose 1-phosphate + Water <-> L-Galactose + hydrogenphosphate | cytoplasm | - | WP_002911505.1 | -
D-Galactosyl-N-acetyl-D-galactosaminyl-(N-acetylneuraminyl)-D- galactosyl-D-glucosylceramide galactohydrolase | ganglioside GM1 + Water <-> N-Acetyl-D-galactosaminyl-1,4-beta-N-acetylneuraminyl-2,3-alpha-D- galactosyl-1,4-beta-D-glucosylceramide + D-Galactose | cytoplasm | - | KPNIH17_RS14070 or KPNIH17_RS03700 or WP_002892001.1 or KPNIH17_RS22145 | -
UDP-alpha-D-galactose:D-galactosyl-(1->4)-beta-D-glucosyl-R 3-beta-galactosyltransferase | D-Galactosyl-1,4-beta-D-glucosyl-R + UDP-D-galactose(2-) <-> D-Galactosyl-1,3-beta-D-galactosyl-1,4-beta-D-glucosyl-R + proton + UDP | cytoplasm | - | WP_002889374.1 or KPNIH17_RS07105 | -

Subsystem: N-glycan degradation